AGORA2 Escherichia coli O157 H7 str G5101: Butanoate metabolism
Organism: Escherichia coli O157 H7 str G5101
8 reactions and 7 genes.

- (S)-3-hydroxybutanoyl-CoA(4-) ⇌ (R)-3-hydroxybutanoyl-CoA(4-) in the cytosol. (S)-3-Hydroxybutanoyl-coa[c] 3-epimerase (EC 5.1.2.3), encoded by ECO5101_RS10415 or ECO5101_RS18610. MetaNetX MNXR6494.
- Acetoacetyl-CoA + Acetate ⇌ Acetoacetate + Acetyl-CoA in the cytosol. Acetyl-CoA:acetoacetyl-CoA transferase, reversible (EC 2.8.3.8), encoded by ECO5101_RS22095 and ECO5101_RS22095. MetaNetX MNXR340.
- Acetate + Butanoyl-CoA ⇌ Acetyl-CoA + Butyrate in the cytosol. Acetyl-CoA:butyrate-CoA transferase, reversible (EC 2.8.3.8), encoded by ECO5101_RS22095 and ECO5101_RS22095. MetaNetX MNXR980.
- FAD + glutaryl-CoA(5-) + H+ → crotonoyl-CoA(4-) + CO2 + FADH2 in the cytosol. glutaryl-CoA dehydrogenase (EC 1.3.8.6), no gene assigned. MetaNetX MNXR83034.
- crotonoyl-CoA(4-) + H+ + NADH ⇌ Butanoyl-CoA + NAD+ in the cytosol. acyl-CoA dehydrogenase (butanoyl-CoA) (EC 1.3.8.1), encoded by ECO5101_RS05915. MetaNetX MNXR410.
- D-Malate + NAD+ → CO2 + NADH + Pyruvate in the cytosol. malate decarboxylating oxidoreductase (decarboxylating) (EC 1.1.1.83), encoded by ECO5101_RS21410 and ECO5101_RS21410. MetaNetX MNXR3382.
- H2O + NAD+ + Succinic semialdehyde ⇌ 2 H+ + NADH + Succinate in the cytosol. succinate-semialdehyde dehydrogenase (NAD), reversible (EC 1.2.1.16, 1.2.1.24), encoded by ECO5101_RS00310. MetaNetX MNXR4909.
- H2O + NADP+ + Succinic semialdehyde ⇌ 2 H+ + NADPH + Succinate in the cytosol. succinate-semialdehyde dehydrogenase (NADP), reversible (EC 1.2.1.16), encoded by ECO5101_RS16900. MetaNetX MNXR4910.

Genes: ECO5101_RS10415, ECO5101_RS18610, ECO5101_RS22095, ECO5101_RS05915, ECO5101_RS21410, ECO5101_RS00310, ECO5101_RS16900